Oxidative Phosphorylation in Bacillus methanolicus MGA3
Subsystem of Bacillus methanolicus MGA3 (MSB4MCF/Microbial-Cell-Factories), a genome-scale metabolic model of Bacillus methanolicus MGA3. It holds 7 reactions and 13 genes.
The model file names no subsystems; reactions are grouped by the subsystem or pathway that their identifiers have in BiGG, VMH, KEGG or MetaCyc, so a group may be only a fragment of its pathway.

reaction | equation | compartment | EC | gene rule | PMID
TRDR: thioredoxin reductase (NADPH) | H+ + NADPH + Oxidized thioredoxin -> NADP+ + Reduced thioredoxin | cytosol | 1.6.4.5, 1.8.1.9 | BMMGA3_RS13695 and BMMGA3_RS14220 | -
CRNCAL2: Carnitine-CoA Ligase | ATP + CoA + L-Carnitine -> ADP + L-Carnitinyl-CoA + Phosphate | cytosol | - | BMMGA3_RS02425 | -
CRNDCAL2: D-Carnitine-CoA Ligase | ATP + CoA + D-Carnitine -> ADP + D-carnitinyl-CoA + Phosphate | cytosol | - | BMMGA3_RS02425 | -
CTBTCAL2: Crotonobetaine-CoA Ligase | ATP + CoA + crotonobetaine -> ADP + crotonobetainyl-CoA + Phosphate | cytosol | - | BMMGA3_RS02425 | -
PPK2: polyphosphate kinase | ATP + Diphosphate <-> ADP + Inorganic triphosphate | cytosol | - | BMMGA3_RS11330 | -
PPK: Polyphosphate kinase | ATP + Phosphate <-> ADP + Diphosphate | cytosol | - | BMMGA3_RS11330 | -
ATPS4r: ATP synthase (four protons for one ATP) | ADP [cytosol] + 4 H+ [extracellular space] + Phosphate [cytosol] <-> ATP [cytosol] + H2O [cytosol] + 3 H+ [cytosol] | several | 3.6.3.14 | BMMGA3_RS15440 and BMMGA3_RS15445 and BMMGA3_RS15450 and BMMGA3_RS15455 and BMMGA3_RS15460 and BMMGA3_RS15465 and BMMGA3_RS15470 and BMMGA3_RS15475 and BMMGA3_RS15480 | -

Genes: BMMGA3_RS13695, BMMGA3_RS14220, BMMGA3_RS02425, BMMGA3_RS11330, BMMGA3_RS15440, BMMGA3_RS15445, BMMGA3_RS15450, BMMGA3_RS15455, BMMGA3_RS15460, BMMGA3_RS15465, BMMGA3_RS15470, BMMGA3_RS15475, BMMGA3_RS15480